A KEGG organism pathway
Organism: Chitinophaga sp. XS-30 (Prokaryotes > Bacteria > Bacteroidota > Chitinophaga)
Derived from the reference map by orthology, which does not show that the pathway is active here.

## Reactions
  3-Oxo-OPC8-CoA => OPC6-CoA. OPC6-CoA + Acetyl-CoA <=> CoA + 3-Oxo-OPC8-CoA (R07891, EC 2.3.1.16). Catalysed by acetyl-CoA acyltransferase: FW415_24445.
  3-Oxo-OPC6-CoA => OPC4-CoA. OPC4-CoA + Acetyl-CoA <=> CoA + 3-Oxo-OPC6-CoA (R07895, EC 2.3.1.16). Catalysed by acetyl-CoA acyltransferase: FW415_24445.
  3-Oxo-OPC4-CoA => (+)-7-Isojasmonic acid CoA. (+)-7-Isojasmonic acid CoA + Acetyl-CoA <=> CoA + 3-Oxo-OPC4-CoA (R07899, EC 2.3.1.16). Catalysed by acetyl-CoA acyltransferase: FW415_24445.

Name of this pathway: alpha-Linolenic acid metabolism - Chitinophaga sp. XS-30
KEGG pathway chit00592
Class: Metabolism > Lipid metabolism
